Barnesiella_intestinihominis_YIT_11860_SEED_model (LuisSoares/MMinte): Biotin metabolism
Organism: Barnesiella intestinihominis YIT 11860
4 reactions and 7 genes.
The model file names no subsystems; reactions are grouped by the subsystem or pathway that their identifiers have in BiGG, VMH, KEGG or MetaCyc, so a group may be only a fragment of its pathway.

reaction | equation | compartment | EC | gene rule | PMID
rxn00795_c0: N6-D-Biotinyl-L-lysine amidohydrolase | H2O + Biocytin ⇌ L-Lysine + BIOT | cytosol_0 | 3.5.1.12 | fig|742726.3.peg.2601 | -
rxn02297_c0: 6 Carboxyhexanoyl CoA L alanine C carboxyhexanoyltransferase decarboxylating | L-Alanine + H+ + Pimeloyl-CoA → CoA + CO2 + 8-Amino-7-oxononanoate | cytosol_0 | 2.3.1.47 | RefSeq.742726.3.ADLE01000009.CDS.103926.105092.rev or fig|742726.3.peg.1242 or RefSeq.742726.3.ADLE01000008.CDS.247538.248716.fwd or fig|742726.3.peg.1613 | -
rxn02312_c0: S-Adenosyl-L-methionine:8-amino-7-oxononanoate aminotransferase | S-Adenosyl-L-methionine + 8-Amino-7-oxononanoate ⇌ 7-8-Diaminononanoate + S-Adenosyl-4-methylthio-2-oxobutanoate | cytosol_0 | 2.6.1.62 | fig|742726.3.peg.1614 | -
rxn02277_c0: 7,8-Diaminononanoate:carbon-dioxide cyclo-ligase | ATP + CO2 + 7-8-Diaminononanoate → ADP + Phosphate + 3 H+ + Dethiobiotin | cytosol_0 | 6.3.3.3 | fig|742726.3.peg.1611 | -

Genes: fig|742726.3.peg.2601, fig|742726.3.peg.1614, fig|742726.3.peg.1611, RefSeq.742726.3.ADLE01000009.CDS.103926.105092.rev, fig|742726.3.peg.1242, RefSeq.742726.3.ADLE01000008.CDS.247538.248716.fwd, fig|742726.3.peg.1613